Folate metabolism in Escherichia coli DEC8A
Subsystem of AGORA2 Escherichia coli DEC8A, a genome-scale metabolic model of Escherichia coli DEC8A, version 2.01. It holds 29 reactions and 31 genes.

reaction | equation | compartment | EC | gene rule | PMID
ADCS: 4-amino-4-deoxychorismate synthase | chorismate + L-glutamine → 4-amino-4-deoxychorismate + L-glutamate | cytosol | 2.6.1.85 | 868170.3.2225_22.peg or 868170.3.3966_21.peg | -
ADCL: 4-aminobenzoate synthase | 4-amino-4-deoxychorismate → 4-Aminobenzoate + H+ + Pyruvate | cytosol | 4.1.3.38 | 868170.3.1341.peg | -
DHPS: dihydropteroate synthase | 2-Amino-4-hydroxy-6-hydroxymethyl-7,8-dihydropteridine + 4-Aminobenzoate → Dihydropteroate + H2O | cytosol | 2.5.1.15 | (WP_000764731.1 or ECDEC8A_RS09030) or WP_000445231.1 | -
DHFS: dihydrofolate synthase | ATP + Dihydropteroate + L-glutamate → ADP + 7,8-Dihydrofolate + H+ + phosphate | cytosol | 6.3.2.12 | 868170.3.2838_11_19.peg | -
DHFOR2: dihydrofolate reductase | 7,8-Dihydrofolate + NADP+ ⇌ Folate + NADPH | cytosol | 1.5.1.3 | ECDEC8A_RS17120 or (WP_000624375.1 or ECDEC8A_RS25280) | -
DHFR: Dihydrofolate Reductase | 7,8-Dihydrofolate + H+ + NADPH ⇌ NADP+ + 5,6,7,8-Tetrahydrofolate | cytosol | 1.5.1.3 | 868170.3.81_12.peg | -
5MTHFGLUNFT: 5-Formyltetrahydrofolate:L-glutamate N-formiminotransferase | 5-formyltetrahydrofolate(2-) + L-glutamate ⇌ H+ + N-Formyl-L-glutamate + 5,6,7,8-Tetrahydrofolate | cytosol | - | WP_000004477.1 or ECDEC8A_RS08510 | -
FPGS_tm: TetrahydrofolateL-glutamate gamma-ligase (ADP-forming) | ATP + L-glutamate + 5,6,7,8-Tetrahydrofolate → ADP + H+ + phosphate + Tetrahydrofolyl-[Glu](2) | cytosol | 6.3.2.17 | 868170.3.2838_11_19.peg | -
GLUFORT: Glutamate formiminotransferase (EC 2.1.2.5) @ Glutamate formyltransferase | 5-Formiminotetrahydrofolate + L-glutamate ⇌ N-Formimidoyl-L-glutamate + H+ + 5,6,7,8-Tetrahydrofolate | cytosol | 2.1.2.5 | WP_000004477.1 or ECDEC8A_RS08510 | -
GLYCL: Glycine Cleavage System | Glycine + NAD+ + 5,6,7,8-Tetrahydrofolate → CO2 + 5,10-Methylenetetrahydrofolate + NADH + Ammonium | cytosol | 2.1.2.10 | WP_001028614.1 or ECDEC8A_RS12520 | -
METFR: methylenetetrahydrofolate reductase NADPH2 | 5-Methyltetrahydrofolate + NADP+ ⇌ 2 H+ + 5,10-Methylenetetrahydrofolate + NADPH | cytosol | 1.5.1.20 | WP_000007523.1 or ECDEC8A_RS05155 | -
MTHFD: Methylenetetrahydrofolate Dehydrogenase (NADP) | 5,10-Methylenetetrahydrofolate + NADP+ ⇌ 5,10-Methenyltetrahydrofolate + NADPH | cytosol | 1.5.1.5 | ECDEC8A_RS22530 and ECDEC8A_RS22530 | -
FOMETR: aminomethyltransferase | 5-formyltetrahydrofolate(2-) + H+ ⇌ H2O + 5,10-Methenyltetrahydrofolate | cytosol | - | WP_001028614.1 or ECDEC8A_RS12520 | -
MTHFC: Methenyltetrahydrofolate Cyclohydrolase | H2O + 5,10-Methenyltetrahydrofolate ⇌ 10-Formyltetrahydrofolate + H+ | cytosol | 3.5.4.9 | ECDEC8A_RS22530 and ECDEC8A_RS22530 | -
FPGS7: Folylpolyglutamate Synthetase (10Fthf) | 10-Formyltetrahydrofolate + ATP + 4 L-glutamate → 10-formyltetrahydrofolate-[Glu](5) + ADP + 3 H2O + H+ + phosphate | cytosol | 6.3.2.17 | ECDEC8A_RS13300 and ECDEC8A_RS13300 | -
FTHFD: formyltetrahydrofolate deformylase | 10-Formyltetrahydrofolate + H2O → Formate + H+ + 5,6,7,8-Tetrahydrofolate | cytosol | 3.5.1.10 | ECDEC8A_RS19085 or WP_000555849.1 | -
THFHL: rxn03005 | N2-Formyl-N1-(5-phospho-D-ribosyl)glycinamide + 2 H+ + 5,6,7,8-Tetrahydrofolate ⇌ N1-(5-Phospho-D-ribosyl)glycinamide + H2O + 5,10-Methenyltetrahydrofolate | cytosol | - | WP_001028614.1 or ECDEC8A_RS12520 | -
FOLD3: dihydropteroate synthase | 2-Amino-4-hydroxy-6-hydroxymethyl-7,8-dihydropteridine diphosphate + 4-Aminobenzoate → Dihydropteroate + Diphosphate | cytosol | 2.5.1.15 | 868170.3.3793.peg | -
AKP1: alkaline phosphatase (Dihydroneopterin) | 7,8-dihydroneopterin 3-triphosphate(4-) + 3 H2O → Dihydroneopterin + 2 H+ + 3 phosphate | cytosol | 3.1.3.1 | WP_001180889.1 or WP_001342331.1 or ECDEC8A_RS23230 | -
DHNPA: dihydroneopterin aldolase | Dihydroneopterin → 2-Amino-4-hydroxy-6-hydroxymethyl-7,8-dihydropteridine + glycolaldehyde | cytosol | 4.1.2.25 | 868170.3.3663_7.peg | -
HPPK: 2-amino-4-hydroxy-6-hydroxymethyldihydropteridine diphosphokinase | 2-Amino-4-hydroxy-6-hydroxymethyl-7,8-dihydropteridine + ATP → 2-Amino-4-hydroxy-6-hydroxymethyl-7,8-dihydropteridine diphosphate + AMP + H+ | cytosol | 2.7.6.3 | 868170.3.180.peg | -
DAPMDH: Meso-diaminopimelate D-dehydrogenase | meso-2,6-Diaminoheptanedioate + H2O + NADP+ ⇌ H+ + L-2-Amino-6-oxopimelate + NADPH + Ammonium | cytosol | 1.4.1.16 | 868170.3.3387.peg | -
DNTPPA: Dihydroneopterin triphosphate pyrophosphatase | 7,8-dihydroneopterin 3-triphosphate(4-) + H2O → Dihydroneopterin monophosphate + H+ + Diphosphate | cytosol | 3.6.1.- | - | -
DNMPPA: Dihydroneopterin monophosphate dephosphorylase | Dihydroneopterin monophosphate + H2O → Dihydroneopterin + phosphate | cytosol | 3.6.1.- | - | -
FTHFCL: 5-Formethyltetrahydrofolate Cyclo-Ligase | 5-formyltetrahydrofolate(2-) + ATP → ADP + 5,10-Methenyltetrahydrofolate + phosphate | cytosol | 6.3.3.2 | ECDEC8A_RS10505 or WP_000192748.1 | -
r0120: GTP 7, 8-8, 9-Dihydrolase | GTP + H2O → Formamidopyrimidine nucleoside triphosphate | cytosol | 3.5.4.16 | ECDEC8A_RS14165 | -
r0775: Formamidopyrimidine Nucleoside Triphosphate 7, 8-8, 9-Dihydrolase | Formamidopyrimidine nucleoside triphosphate + H2O → 2,5-Diaminopyrimidine nucleoside triphosphate + Formate + H+ | cytosol | 3.5.4.16 | ECDEC8A_RS14165 | -
r0777: GTP 7, 8-8, 9-Dihydrolase | 2,5-Diaminopyrimidine nucleoside triphosphate → 2,5-Diamino-6-(5-triphosphoryl-3,4-trihydroxy-2-oxopentyl)- amino-4-oxopyrimidine | cytosol | 3.5.4.16 | ECDEC8A_RS14165 | -
r0708: 2-Amino-4-Hydroxy-6- (Erythro-1, 2, 3-Trihydroxypropyl) Dihydropteridine Triphosphate 7, 8-8, 9-Dihydrolase | 7,8-dihydroneopterin 3-triphosphate(4-) + H2O → 2,5-Diamino-6-(5-triphosphoryl-3,4-trihydroxy-2-oxopentyl)- amino-4-oxopyrimidine | cytosol | 3.5.4.16 | ECDEC8A_RS14165 | -